Biotin metabolism in Serratia sp FGI94
Subsystem of AGORA2 Serratia sp FGI94, a genome-scale metabolic model of Serratia sp FGI94, version 2.01. It holds 7 reactions and 9 genes.

reaction | equation | compartment | EC | gene rule | PMID
AOXSr: 8-amino-7-oxononanoate synthase | L-alanine + proton + Pimeloyl-CoA <=> 8-Amino-7-oxononanoate + Carbon dioxide + Coenzyme A | cytosol | 2.3.1.47 | Serratia_sp_FGI94__.RAST.CDS.1201 | -
AMAOTr: adenosylmethionine-8-amino-7-oxononanoate transaminase | 8-Amino-7-oxononanoate + S-Adenosyl-L-methionine <=> S-Adenosyl-4-methylthio-2-oxobutanoate + 7,8-Diaminononanoate | cytosol | 2.6.1.62 | Serratia_sp_FGI94__.RAST.CDS.1199 | -
DBTS: dethiobiotin synthase | ATP + Carbon dioxide + 7,8-Diaminononanoate => ADP + Dethiobiotin + 3 proton + hydrogenphosphate | cytosol | 6.3.3.3 | Serratia_sp_FGI94__.RAST.CDS.1203 or Serratia_sp_FGI94__.RAST.CDS.2352 | -
BTS4: Biotin synthase | S-Adenosyl-L-methionine + Dethiobiotin + Sulfur => Biotin + 5-Deoxyadenosine + proton + L-methionine | cytosol | 2.8.1.6 | Serratia_sp_FGI94__.RAST.CDS.1200 | -
BSORx: Biotin sulfoxide reductase | d-biotin d-sulfoxide + proton + Nicotinamide adenine dinucleotide - reduced => Biotin + Water + Nicotinamide adenine dinucleotide | cytosol | 1.-.-.- | Serratia_sp_FGI94__.RAST.CDS.3585 | -
BSORy: Biotin sulfoxide reductase | d-biotin d-sulfoxide + proton + Nicotinamide adenine dinucleotide phosphate - reduced => Biotin + Water + Nicotinamide adenine dinucleotide phosphate | cytosol | 1.-.-.- | Serratia_sp_FGI94__.RAST.CDS.3585 | -
BTNCLi: biotin-carboxyl-carrier-protein:carbon-dioxide ligase (ADP-forming) | Holocarboxylase (biotin covalent bound to Lys residue of apoC) + ATP + Bicarbonate => ADP + Carboxybiotin-carboxyl-carrier protein + proton + hydrogenphosphate | cytosol | - | unknown gene and Serratia_sp_FGI94__.RAST.CDS.4174 and Serratia_sp_FGI94__.RAST.CDS.4175 and Serratia_sp_FGI94__.RAST.CDS.228 | -

Genes: Serratia_sp_FGI94__.RAST.CDS.1199, Serratia_sp_FGI94__.RAST.CDS.1201, Serratia_sp_FGI94__.RAST.CDS.3585, Serratia_sp_FGI94__.RAST.CDS.4174, Serratia_sp_FGI94__.RAST.CDS.4175, Serratia_sp_FGI94__.RAST.CDS.228, Serratia_sp_FGI94__.RAST.CDS.1200, Serratia_sp_FGI94__.RAST.CDS.1203, Serratia_sp_FGI94__.RAST.CDS.2352